One subsystem of 1_base (AuReMe/MeneVal), a genome-scale metabolic model of an organism or community that the file does not name: 21 reactions and 26 genes.

- a tRNAAla + ATP + L-alanine -> an L-alanyl-[tRNAAla] + diphosphate + AMP in the cytosol. ALANINE--TRNA-LIGASE-RXN, encoded by predicted_UTI89_C3058_vs_AE014075.1;predicted_SF2720_vs_AE014075.1;predicted_EcHS_A2833_vs_AE014075.1;predicted_ECIAI1_2788_vs_AE014075.1;predicted_LF82_0058_vs_AE014075.1;predicted_EC042_2890_vs_AE014075.1.
- a tRNAArg + L-arginine + ATP -> an L-arginyl-[tRNAArg] + diphosphate + AMP in the cytosol. Arginyl-tRNA synthetase, encoded by c2291.
- tRNAAsn + ATP + L-asparagine -> an L-asparaginyl-[tRNAAsn] + diphosphate + AMP in the cytosol. Asparaginyl-tRNA synthetase, encoded by c1072.
- ATP + tRNAasp + L-aspartate -> an L-aspartyl-[tRNAasp] + diphosphate + AMP in the cytosol. Aspartyl-tRNA synthetase, encoded by c2280.
- a tRNACys + ATP + L-cysteine -> an L-cysteinyl-[tRNACys] + diphosphate + AMP in the cytosol. Cysteinyl-tRNA synthetase, encoded by c0642.
- ATP + a tRNAglu + L-glutamate -> an L-glutamyl-[tRNAGlu] + diphosphate + AMP in the cytosol. Glutamyl-tRNA synthetase, encoded by (c0766) or (c2936) or (c0177).
- a tRNAGln + ATP + L-glutamine -> an L-glutaminyl-[tRNAGln] + diphosphate + AMP in the cytosol. Glutaminyl-tRNA synthetase, encoded by c0766.
- a tRNAGly + glycine + ATP -> a glycyl-[tRNAGly] + diphosphate + AMP in the cytosol. Glycyl-tRNA synthetase, encoded by (c4378) or (c4379).
- a tRNAHis + ATP + L-histidine -> an L-histidyl-[tRNAHis] + diphosphate + AMP in the cytosol. Histidyl-tRNA synthetase, encoded by c3036.
- a tRNAIle + L-isoleucine + ATP -> an L-isoleucyl-[tRNAIle] + diphosphate + AMP in the cytosol. Isoleucyl-tRNA synthetase, encoded by (c0226) or (c0030).
- a tRNALeu + ATP + L-leucine -> an L-leucyl-[tRNALeu] + diphosphate + AMP in the cytosol. Leucyl-tRNA synthetase, encoded by c0733.
- L-lysine + ATP + a tRNALys -> an L-lysyl-[tRNALys] + diphosphate + AMP in the cytosol. Lysyl-tRNA synthetase, encoded by (c5243) or (c5138) or (c3469).
- elongator tRNAMet + ATP + L-methionine -> an L-methionyl-[elongator tRNAMet] + diphosphate + AMP in the cytosol. Methionyl-tRNA synthetase, encoded by (c2642) or (c3830).
- ATP + a tRNAPhe + L-phenylalanine -> AMP + an L-phenylalanyl-[tRNAPhe] + diphosphate in the cytosol. Phenylalanyl-tRNA synthetase alpha chain, encoded by c2112.
- a tRNAPro + L-proline + ATP -> an L-prolyl-[tRNAPro] + diphosphate + AMP in the cytosol. Prolyl-tRNA synthetase, encoded by c0235.
- initiator tRNAMet + L-methionine + ATP -> an L-methionyl-[initiator tRNAMet] + diphosphate + AMP in the cytosol. Methionyl-tRNA synthetase, encoded by (c2642) or (c3830).
- L-serine + ATP + a tRNAser -> an L-seryl-[tRNAser] + diphosphate + AMP in the cytosol. Seryl-tRNA synthetase, encoded by c1030.
- L-threonine + ATP + a tRNAThr -> diphosphate + AMP + an L-threonyl-[tRNAThr] in the cytosol. Threonyl-tRNA synthetase, encoded by c2116.
- a tRNATrp + ATP + L-tryptophan -> AMP + diphosphate + an L-tryptophanyl-[tRNATrp] in the cytosol. Tryptophanyl-tRNA synthetase, encoded by c4154.
- ATP + a tRNATyr + L-tyrosine -> diphosphate + an L-tyrosyl-[tRNATyr] + AMP in the cytosol. Tyrosyl-tRNA synthetase, encoded by (c2029) or (c3830).
- a tRNAVal + L-valine + ATP -> an L-valyl-[tRNAVal] + diphosphate + AMP in the cytosol. Valyl-tRNA synthetase, encoded by c5358.

Subsystem: tRNA charging